Pathway: Quorum sensing - Staphylococcus aureus subsp. aureus ST228/18341 (MRSA)
KEGG pathway saux02024
Organism: Staphylococcus aureus subsp. aureus ST228/18341 (MRSA) (Prokaryotes > Bacteria > Bacilli > Staphylococcus)
The steps and any description are KEGG's general ones. This genome's genes are matched to them by orthology.
Class: Cellular Processes > Cellular community - prokaryotes

Interactions and regulation (reference wiring, genes placed by orthology)
  SAI6T6_1014920 [agrC] activates agrA by phosphorylation.
  agrA induces expression of agrA, SAI6T6_1014920 [agrC] and agrB.
  luxS is linked to R-THMF (relation type not given).
  agrB is linked to SAI6T6_1014920 [agrC] via GBAP.
  agrA induces expression of sspA group (sspA, splF, splA, SAI6T6_1013260 [sspA]).

Genes
  luxS (SAI6T6_1015700): S-ribosylhomocysteine lyase [K07173; EC 4.4.1.21]
  trpE (SAI6T6_1009810): Anthranilate synthase component I TrpE [K01657; EC 4.1.3.27]
  trpG (SAI6T6_1009820): Anthranilate synthase component II [K01658; EC 4.1.3.27]
  kdpE (SAI6T6_1015280): KDP operon transcriptional regulatory protein [K07667]
  SAI6T6_1001790: Putative acyl-CoA synthetase FadE [K01897; EC 6.2.1.3]
  SAI6T6_1012980: Riboflavin biosynthesis protein RibD [K11752; EC 3.5.4.26, 1.1.1.193]
  SAI6T6_1004750: Putative uncharacterized protein [K09936]
  agrB (SAI6T6_1014910): Accessory gene regulator protein [K07813]
  SAI6T6_1014920: Histidine kinase-, DNA gyrase B-, and HSP90-like ATPase family protein [K07706; EC 2.7.13.3]
  agrA (SAI6T6_1014930): Accessory gene regulator protein [K07707]
  rot (SAI6T6_1012930): HTH-type transcriptional regulator rot [K20338]
  SAI6T6_1006930: Similar to peptide binding protein OppA [K15580]
  oppB (SAI6T6_1006890): Oligopeptide transport system permease protein [K15581]
  SAI6T6_1006900: Oligopeptide transport system permease protein OppC [K15582]
  oppD (SAI6T6_1006910): Oligopeptide transport system ATP-binding protein OppD homologue [K15583]
  oppF (SAI6T6_1006920): Oligopeptide transport system ATP-binding protein OppF homologue [K10823]
  rlp (SAI6T6_1001550): RGD-containing lipoprotein [K02035]
  SAI6T6_1001820: Similar to nickel ABC transporter nickel-binding protein [K02035]
  SAI6T6_1006940: Similar to oligopeptide ABC transporter,oligopeptide-binding protein [K02035]
  SAI6T6_1001530: Putative ABC transporter, permease protein [K02033]
  oppB (SAI6T6_1006970): Probable oligopeptide transport system permease protein [K02033]
  SAI6T6_1009950: Putative NikB [K02033]
  SAI6T6_1001540: Putative uncharacterized protein [K02034]
  SAI6T6_1006980: Similar to oligopeptide ABC transporter permease [K02034]
  SAI6T6_1009940: Putative oligopeptide transport system permease protein oppC2 [K02034]
  oppF (SAI6T6_1001520): Oligopeptide transport ATP-binding protein [K02031]
  SAI6T6_1006950: Oligopeptide ABC transporter ATP-binding protein homologue [K02031]
  SAI6T6_1009930: Putative oligopeptide transport ATP-binding protein oppD2 [K02031]
  appF (SAI6T6_1006960): Oligopeptide transport system ATP-binding protein AppF homologue [K02032]
  SAI6T6_1009920: Putative oligopeptide transport ATP-binding protein oppF2 [K02032]
  lacD (SAI6T6_1016270): Tagatose=1,6-diphosphate aldolase [K01635; EC 4.1.2.40]
  yidC (SAI6T6_1015360): Membrane protein insertase YidC [K03217]
  sspA (SAI6T6_1007390): Glutamyl endopeptidase [K01318; EC 3.4.21.19]
  splF (SAI6T6_1013250): Serine protease splF [K01318; EC 3.4.21.19]
  SAI6T6_1013260: Trypsin [K01318; EC 3.4.21.19]
  splA (SAI6T6_1013290): Serine protease splA [K01318; EC 3.4.21.19]
  SAI6T6_1007260: Competence transcription factor [K02250]
  secF (SAI6T6_1011870): Protein-export membrane protein SecDF [K12257]
  secY (SAI6T6_1016500): Protein translocase subunit SecY [K03076]
  secY2 (SAI6T6_1019850): Accessory Sec system protein translocase subunit SecY2 [K03076]
  secA (SAI6T6_1005850): Protein translocase subunit SecA [K03070; EC 7.4.2.8]
  secA2 (SAI6T6_1019810): Protein translocase subunit SecA 2 [K03070; EC 7.4.2.8]
  SAI6T6_1008790: Signal recognition particle [K03110]
  ffh (SAI6T6_1008800): Signal recognition particle homolog [K03106; EC 3.6.5.4]
